P1_A7 (Mvgnu/glyclact): Amino acids and related molecules
Organism: an organism or community that the file does not name
7 reactions and 3 genes.
The model file names no subsystems; reactions are grouped by the subsystem or pathway that their identifiers have in BiGG, VMH, KEGG or MetaCyc, so a group may be only a fragment of its pathway.

1. Formimidoylglutamase, EC 3.5.3.8
   N-Formimidoyl-L-glutamate + H2O -> Formamide + L-Glutamate  (cytosol)

2. Histidinol phosphate transaminase, EC 2.6.1.9
   L-Glutamate + 3-(Imidazol-4-yl)-2-oxopropyl phosphate <-> 2-Oxoglutarate + L-Histidinol phosphate  (cytosol)
   Genes: KGOJKEHJ_01371

3. L methionine S oxide reductase  trdrd, EC 1.8.4.13, 1.8.4.14
   L Methionine S oxide + Reduced thioredoxin -> H2O + L-Methionine + Oxidized thioredoxin  (cytosol)
   Genes: KGOJKEHJ_05085

4. L methionine R oxide  H2O2
   Hydrogen peroxide + L-Methionine -> H2O + L methionine R oxide  (cytosol)
   Genes: KGOJKEHJ_05085

5. L methionine R oxide reductase  trdrd
   L methionine R oxide + Reduced thioredoxin -> H2O + L-Methionine + Oxidized thioredoxin  (cytosol)
   Genes: KGOJKEHJ_05085

6. O succinylhomoserine lyase  methanethiol, EC 4.2.99.9
   Methanethiol + O-Succinyl-L-homoserine -> H+ + L-Methionine + Succinate  (cytosol)

7. Tryptophanase  L cysteine, EC 4.4.1.1, 4.4.1.28, 4.4.1.8
   L-Cysteine + H2O -> Hydrogen sulfide + Ammonium + Pyruvate  (cytosol)
   Genes: KGOJKEHJ_00760